A KEGG organism pathway
Organism: Haloarcula sp. CBA1115 (Prokaryotes > Archaea > Methanobacteriota > Haloarcula)
Projected from a reference pathway through KEGG orthologs, so not all of it need apply to this organism.

Reactions:
* sn-Glycero-3-phosphocholine => sn-Glycerol 3-phosphate + Choline. sn-Glycero-3-phosphocholine + H2O <=> Choline + sn-Glycerol 3-phosphate (R01030, EC 3.1.4.46). Catalysed by glycerophosphoryl diester phosphodiesterase: SG26_04675, SG26_00400.
* Glycerone phosphate => sn-Glycerol 1-phosphate. sn-Glycerol 1-phosphate + NAD+ <=> Glycerone phosphate + NADH + H+ (R05679, EC 1.1.1.261). Catalysed by glycerol-1-phosphate dehydrogenase [NAD(P)+]: egsA (SG26_12455).
* sn-Glycerol 1-phosphate => 3-(O-Geranylgeranyl)-sn-glycerol 1-phosphate. Geranylgeranyl diphosphate + sn-Glycerol 1-phosphate <=> Diphosphate + 3-(O-Geranylgeranyl)-sn-glycerol 1-phosphate (R04158, EC 2.5.1.41). Catalysed by phosphoglycerol geranylgeranyltransferase: SG26_03535, SG26_19305.
* 2,3-Bis-(O-geranylgeranyl)-sn-glycerol 1-phosphate => CDP-2,3-bis-(O-geranylgeranyl)-sn-glycerol. CTP + 2,3-Bis-(O-geranylgeranyl)-sn-glycerol 1-phosphate <=> Diphosphate + CDP-2,3-bis-(O-geranylgeranyl)-sn-glycerol (R08966, EC 2.7.7.67). Catalysed by CDP-2,3-bis-(O-geranylgeranyl)-sn-glycerol synthase: SG26_09585.
* CDP-2,3-bis-(O-geranylgeranyl)-sn-glycerol => 2,3-Bis-(O-geranylgeranyl)-sn-glycero-1-phospho-L-serine. CDP-2,3-bis-(O-geranylgeranyl)-sn-glycerol + L-Serine <=> CMP + 2,3-Bis-(O-geranylgeranyl)-sn-glycero-1-phospho-L-serine (R10255, EC 2.7.8.38). Catalysed by archaetidylserine synthase: SG26_15170.
* 2,3-Bis-(O-geranylgeranyl)-sn-glycerol 1-phosphate => 2,3-Bis-(O-phytanyl)-sn-glycerol 1-phosphate. 2,3-Bis-(O-phytanyl)-sn-glycerol 1-phosphate + 8 NAD+ <=> 2,3-Bis-(O-geranylgeranyl)-sn-glycerol 1-phosphate + 8 NADH + 8 H+ (R10325, EC 1.3.1.101). Catalysed by digeranylgeranylglycerophospholipid reductase: SG26_14865.
* 2,3-Bis-(O-geranylgeranyl)-sn-glycerol 1-phosphate => 2,3-Bis-(O-phytanyl)-sn-glycerol 1-phosphate. 2,3-Bis-(O-phytanyl)-sn-glycerol 1-phosphate + 8 NADP+ <=> 2,3-Bis-(O-geranylgeranyl)-sn-glycerol 1-phosphate + 8 NADPH + 8 H+ (R10326, EC 1.3.1.101). Catalysed by digeranylgeranylglycerophospholipid reductase: SG26_14865.
* 2,3-Bis-(O-geranylgeranyl)-sn-glycerol 1-phosphate => 2,3-Bis-(O-phytanyl)-sn-glycerol 1-phosphate. 2,3-Bis-(O-phytanyl)-sn-glycerol 1-phosphate + Acceptor <=> 2,3-Bis-(O-geranylgeranyl)-sn-glycerol 1-phosphate + Reduced acceptor (R10331, EC 1.3.7.11). Catalysed by digeranylgeranylglycerophospholipid reductase: SG26_14865.
* Glycerone phosphate => sn-Glycerol 1-phosphate. sn-Glycerol 1-phosphate + NADP+ <=> Glycerone phosphate + NADPH + H+ (R05680, EC 1.1.1.261). Catalysed by glycerol-1-phosphate dehydrogenase [NAD(P)+]: egsA.
* sn-Glycerol 3-phosphate <=> Glycerone phosphate. sn-Glycerol 3-phosphate + FAD <=> Glycerone phosphate + FADH2 (R00848, EC 1.1.5.3). Catalysed by glycerol-3-phosphate dehydrogenase: SG26_04860, SG26_14100; glycerol-3-phosphate dehydrogenase subunit B: SG26_14105; glycerol-3-phosphate dehydrogenase subunit C: SG26_14110.
* sn-Glycero-3-phosphoethanolamine => Ethanolamine + sn-Glycerol 3-phosphate. sn-Glycero-3-phosphoethanolamine + H2O <=> Ethanolamine + sn-Glycerol 3-phosphate (R01470, EC 3.1.4.46). Catalysed by glycerophosphoryl diester phosphodiesterase: SG26_04675, SG26_00400.

This pathway is Glycerophospholipid metabolism - Haloarcula sp. CBA1115.
KEGG pathway hab00564
Class: Metabolism > Lipid metabolism
